Tetrahydrobiopterin metabolism in Bacillus cereus 172560W
Subsystem of AGORA2 Bacillus cereus 172560W, a genome-scale metabolic model of Bacillus cereus 172560W, version 2.01. It holds 5 reactions and 8 genes.

1. GTP Cyclohydrolase I (GTPCI), EC 3.5.4.16
   GTP + H2O -> 7,8-dihydroneopterin 3-triphosphate(4-) + Formate + H+  (cytosol)
   Genes: 526967.3.1801_1.peg

2. 6-Pyruvoyltetrahydropterin Synthase (PTHPS), EC 4.2.3.12
   7,8-dihydroneopterin 3-triphosphate(4-) -> 6-pyruvoyl-5,6,7,8-tetrahydropterin + triphosphate(5-)  (cytosol)
   Genes: WP_000368414.1

3. Tetrahydrobiopterin-4A-Carbinolamine Dehydratase (THBPT4ACAMDASE)
   4a-hydroxytetrahydrobiopterin -> 6,7-dihydrobiopterin + H2O  (cytosol)
   Genes: WP_000979538.1 or BCERE0005_RS20585

4. 6, 7-Dihydropteridine Reductase (DHPR), EC 1.5.1.34
   6,7-dihydrobiopterin + H+ + NADH -> NAD+ + 5,6,7,8-tetrahydrobiopterin  (cytosol)
   Genes: BCERE0005_RS15355 or WP_001170963.1 or BCERE0005_RS13370 or WP_001987238.1

5. NADPH:6, 7-Dihydropteridine Oxidoreductase Ec:1.5.1.34 (r0398)
   6,7-dihydrobiopterin + H+ + NADPH -> NADP+ + 5,6,7,8-tetrahydrobiopterin  (cytosol)
   Genes: WP_001170963.1 or BCERE0005_RS15355 or WP_001987238.1 or BCERE0005_RS13370

Genes: BCERE0005_RS15355, WP_001170963.1, BCERE0005_RS13370, WP_001987238.1, 526967.3.1801_1.peg, WP_000368414.1, WP_000979538.1, BCERE0005_RS20585